A KEGG organism pathway
Organism: Bacillus anthracis CDC 684 (Prokaryotes > Bacteria > Bacilli > Bacillus)
The steps and any description are KEGG's general ones. This genome's genes are matched to them by orthology.

Genes:
  mutS (BAMEG_0726): DNA mismatch repair protein MutS [K03555]
  BAMEG_4824: MutS2 family protein [K07456]
  BAMEG_1083: putative MutS family protein [K07456]
  mutL (BAMEG_0727): DNA mismatch repair protein MutL [K03572]
  pcrA (BAMEG_0362): ATP-dependent DNA helicase PcrA [K03657; EC 5.6.2.4]
  BAMEG_3532: helicase, UvrD/Rep family [K03657; EC 5.6.2.4]
  BAMEG_1782: uvrD/Rep helicase family protein [K03657; EC 5.6.2.4]
  BAMEG_3351: ATP-dependent DNA helicase, UvrD/REP family [K03657; EC 5.6.2.4]
  xseA (BAMEG_4439): exodeoxyribonuclease VII, large subunit [K03601; EC 3.1.11.6]
  xseB (BAMEG_4438): exodeoxyribonuclease VII, small subunit [K03602; EC 3.1.11.6]
  recJ (BAMEG_4673): single-stranded-DNA-specific exonuclease RecJ [K07462; EC 3.1.-.-]
  ssb2 (BAMEG_2428): single-stranded DNA-binding protein [K03111]
  ssb1 (BAMEG_5774): single-stranded DNA-binding protein [K03111]
  dnaE (BAMEG_4880): DNA polymerase III, alpha subunit [K02337; EC 2.7.7.7]
  polC (BAMEG_0676): DNA polymerase III, alpha subunit, Gram-positive type [K03763; EC 2.7.7.7]
  dnaN2 (BAMEG_1910): DNA polymerase III, beta subunit [K02338; EC 2.7.7.7]
  dnaN1 (BAMEG_0002): DNA polymerase III, beta subunit [K02338; EC 2.7.7.7]
  dnaX (BAMEG_0026): DNA polymerase III, gamma and tau subunits [K02343; EC 2.7.7.7]
  holA (BAMEG_4585): DNA polymerase III, delta subunit [K02340; EC 2.7.7.7]
  holB (BAMEG_0040): DNA polymerase III, delta prime subunit [K02341; EC 2.7.7.7]
  BAMEG_0962: putative DNA polymerase III, epsilon subunit [K02342; EC 2.7.7.7]
  ligA (BAMEG_0363): DNA ligase (NAD(+)) [K01972; EC 6.5.1.2]

Name of this pathway: Mismatch repair - Bacillus anthracis CDC 684
KEGG pathway bah03430
Class: Genetic Information Processing > Replication and repair
